Cofactor and Prosthetic Group Biosynthesis in an organism or community that the file does not name
Subsystem of iRH830_famine.smbl (St659/SodalisFBAEvolution), a genome-scale metabolic model of an organism or community that the file does not name. It holds 156 reactions.
The model file names no subsystems; reactions are grouped by the subsystem or pathway that their identifiers have in BiGG, VMH, KEGG or MetaCyc, so a group may be only a fragment of its pathway.

1. Acyl-carrier protein synthase (ACPS1), EC 2.7.8.7
   Apoprotein + CoA -> Acyl carrier protein + H+ + Adenosine 3',5'-bisphosphate  (cytosol)

2. 4-amino-4-deoxychorismate synthase (ADCS), EC 2.6.1.85
   Chorismate + L-Glutamine <-> 4-amino-4-deoxychorismate + L-Glutamate  (cytosol)
   Rhea http://identifiers.org/rhea/11675

3. 4-aminobenzoate synthase (ADCL), EC 4.1.3.38
   4-amino-4-deoxychorismate -> 4-Aminobenzoate + H+ + Pyruvate  (cytosol)
   Rhea http://identifiers.org/rhea/16204

4. Dihydropteroate synthase (DHPS2), EC 2.5.1.15
   4-Aminobenzoate + 6-hydroxymethyl-dihydropterin pyrophosphate -> Dihydropteroate + Diphosphate  (cytosol)
   Rhea http://identifiers.org/rhea/19952

5. Dihydrofolate synthase (DHFS), EC 6.3.2.12, 6.3.2.17
   ATP C10H12N5O13P3 + Dihydropteroate + L-Glutamate -> ADP C10H12N5O10P2 + 7,8-Dihydrofolate + H+ + Phosphate  (cytosol)
   Rhea http://identifiers.org/rhea/23587

6. Dihydrofolate reductase (DHFR), EC 1.5.1.3
   7,8-Dihydrofolate + H+ + NADPH <-> NADP+ + 5,6,7,8-Tetrahydrofolate  (cytosol)
   Rhea http://identifiers.org/rhea/15012

7. 1-deoxy-D-xylulose 5-phosphate synthase (DXPS), EC 2.2.1.7
   Glyceraldehyde 3-phosphate + H+ + Pyruvate -> CO2 + 1-deoxy-D-xylulose 5-phosphate  (cytosol)
   Rhea http://identifiers.org/rhea/12608

8. 1-deoxy-D-xylulose reductoisomerase (DXPRIi), EC 1.1.1.267
   1-deoxy-D-xylulose 5-phosphate + H+ + NADPH -> 2-C-methyl-D-erythritol 4-phosphate + NADP+  (cytosol)
   Rhea http://identifiers.org/rhea/13720

9. 2-C-methyl-D-erythritol 4-phosphate cytidylyltransferase (MEPCT), EC 2.7.7.60
   2-C-methyl-D-erythritol 4-phosphate + CTP C9H12N3O14P3 + H+ -> 4-(cytidine 5'-diphospho)-2-C-methyl-D-erythritol + Diphosphate  (cytosol)
   Rhea http://identifiers.org/rhea/13432

10. 4-(cytidine 5'-diphospho)-2-C-methyl-D-erythritol kinase (CDPMEK), EC 2.7.1.148
   4-(cytidine 5'-diphospho)-2-C-methyl-D-erythritol + ATP C10H12N5O13P3 -> 2-phospho-4-(cytidine 5'-diphospho)-2-C-methyl-D-erythritol + ADP C10H12N5O10P2 + H+  (cytosol)
   Rhea http://identifiers.org/rhea/18440

11. 2-C-methyl-D-erythritol 2,4-cyclodiphosphate synthase (MECDPS), EC 4.6.1.12
   2-phospho-4-(cytidine 5'-diphospho)-2-C-methyl-D-erythritol -> 2-C-methyl-D-erythritol 2,4-cyclodiphosphate + CMP C9H12N3O8P  (cytosol)
   Rhea http://identifiers.org/rhea/23867

12. Pyridoxine 5'-phosphate synthase (PDX5PS)
   1-deoxy-D-xylulose 5-phosphate + NAD+ + O-Phospho-4-hydroxy-L-threonine -> CO2 + 2 H2O + H+ + NADH + Pyridoxine 5'-phosphate + Phosphate  (cytosol)

13. Pyridoxine 5-phosphate phosphatase (PDXPP), EC 3.1.3.74
   H2O + Pyridoxine 5'-phosphate -> Phosphate + Pyridoxine  (cytosol)
   Rhea http://identifiers.org/rhea/25114

14. Thiazole phosphate synthesis (THZPSN)
   ATP C10H12N5O13P3 + L-Cysteine + 1-deoxy-D-xylulose 5-phosphate + L-Tyrosine -> 4-Hydroxy-benzyl alcohol + 4-Methyl-5-(2-phosphoethyl)-thiazole + L-Alanine + AMP C10H12N5O7P + CO2 + H2O + H+ + Diphosphate  (cytosol)

15. Thiamine-phosphate diphosphorylase (TMPPP), EC 2.5.1.3
   2-Methyl-4-amino-5-hydroxymethylpyrimidine diphosphate + 4-Methyl-5-(2-phosphoethyl)-thiazole + H+ -> Diphosphate + Thiamin monophosphate  (cytosol)
   Rhea http://identifiers.org/rhea/22330

16. Thiamine-phosphate kinase (TMPK), EC 2.7.4.16
   ATP C10H12N5O13P3 + Thiamin monophosphate -> ADP C10H12N5O10P2 + Thiamine diphosphate  (cytosol)
   Rhea http://identifiers.org/rhea/15915

17. 2-oxoglutarate decarboxylase (OXGDC2), EC 4.1.1.71
   2-Oxoglutarate + H+ + Thiamine diphosphate -> CO2 + Succinate semialdehyde-thiamin diphosphate anion  (cytosol)

18. 2-succinyl-6-hydroxy-2,4-cyclohexadiene 1-carboxylate synthase (SHCHCS2)
   Isochorismate + Succinate semialdehyde-thiamin diphosphate anion -> 2-Succinyl-6-hydroxy-2,4-cyclohexadiene-1-carboxylate + Pyruvate + Thiamine diphosphate  (cytosol)

19. O-succinylbenzoate-CoA synthase (SUCBZS), EC 4.2.1.113
   2-Succinyl-6-hydroxy-2,4-cyclohexadiene-1-carboxylate -> H2O + O-Succinylbenzoate  (cytosol)

20. O-succinylbenzoate-CoA ligase (SUCBZL), EC 6.2.1.26
   ATP C10H12N5O13P3 + CoA + O-Succinylbenzoate -> AMP C10H12N5O7P + Diphosphate + O-Succinylbenzoyl-CoA  (cytosol)
   Rhea http://identifiers.org/rhea/17012

21. 1,4-dihydroxy-2-napthoyl-CoA synthase (DHNCOAS)
   H+ + O-Succinylbenzoyl-CoA -> 1,4-dihydroxy-2-napthoyl-CoA + H2O  (cytosol)

22. 1,4-dihydroxy-2-napthoyl-CoA thioesterase (DHNCOAT)
   1,4-dihydroxy-2-napthoyl-CoA + H2O -> CoA + 1,4-Dihydroxy-2-naphthoate + H+  (cytosol)

23. 1,4-dihydroxy-2-naphthoate octaprenyltransferase (DHNAOT)
   1,4-Dihydroxy-2-naphthoate + All-trans-Octaprenyl diphosphate -> 2-Demethylmenaquinone 8 + CO2 + H+ + Diphosphate  (cytosol)

24. S-adenosylmethione:2-demethylmenaquinone methyltransferase (AMMQT8_2)
   2-Demethylmenaquinone 8 + S-Adenosyl-L-methionine -> S-Adenosyl-L-homocysteine + H+ + Menaquinone 8  (cytosol)

25. L-aspartate oxidase (ASPO4)
   L-Aspartate + Menaquinone 8 -> Iminoaspartate + Menaquinol 8  (cytosol)
   Rhea http://identifiers.org/rhea/29194

26. Quinolinate synthase (QULNS), EC 2.5.1.72
   Dihydroxyacetone phosphate + Iminoaspartate -> 2 H2O + Phosphate + Quinolinate  (cytosol)
   Rhea http://identifiers.org/rhea/25891

27. Nicotinate-nucleotide diphosphorylase (carboxylating) (NNDPR), EC 2.4.2.19
   2 H+ + 5-Phospho-alpha-D-ribose 1-diphosphate + Quinolinate -> CO2 + Nicotinate D-ribonucleotide + Diphosphate  (cytosol)
   Rhea http://identifiers.org/rhea/12735

28. Naphthoate synthase (NPHS), EC 4.1.3.36
   O-Succinylbenzoyl-CoA -> CoA + 1,4-Dihydroxy-2-naphthoate  (cytosol)
   Rhea http://identifiers.org/rhea/15525

29. Thiamin pyrophosphatase (TDP), EC 3.6.1, 3.6.1.-, 3.6.1.15
   H2O + Thiamine diphosphate -> H+ + Phosphate + Thiamin monophosphate  (cytosol)
   Rhea http://identifiers.org/rhea/28001

30. Alanine transaminase (ALATA_L2)
   L-Alanine + Pyridoxal 5'-phosphate -> Pyridoxamine 5'-phosphate + Pyruvate  (cytosol)
   Rhea http://identifiers.org/rhea/30026

31. Pyridoxamine 5'-phosphate oxidase (PYAM5PO), EC 1.4.3.5
   H2O + O2 + Pyridoxamine 5'-phosphate -> Hydrogen peroxide + Ammonium + Pyridoxal 5'-phosphate  (cytosol)
   Rhea http://identifiers.org/rhea/15819

32. D-alanine transaminase (ALATA_D2)
   D-Alanine + Pyridoxal 5'-phosphate -> Pyridoxamine 5'-phosphate + Pyruvate  (cytosol)
   Rhea http://identifiers.org/rhea/28565

33. Pyridoxal 5-phosphate phosphatase (PYDXPP), EC 3.1.3.74
   H2O + Pyridoxal 5'-phosphate -> Phosphate + Pyridoxal  (cytosol)
   Rhea http://identifiers.org/rhea/20536

34. Pyridoxal kinase (PYDXK), EC 2.7.1.35
   ATP C10H12N5O13P3 + Pyridoxal -> ADP C10H12N5O10P2 + H+ + Pyridoxal 5'-phosphate  (cytosol)
   Rhea http://identifiers.org/rhea/10225

35. 8-amino-7-oxononanoate synthase (AOXSr), EC 2.3.1.47
   L-Alanine + H+ + Pimeloyl-CoA -> 8-Amino-7-oxononanoate + CO2 + CoA  (cytosol)
   Rhea http://identifiers.org/rhea/20715

36. Adenosylmethionine-8-amino-7-oxononanoate transaminase (AMAOTr), EC 2.6.1.62
   8-Amino-7-oxononanoate + S-Adenosyl-L-methionine <-> S-Adenosyl-4-methylthio-2-oxobutanoate + 7,8-Diaminononanoate  (cytosol)
   Rhea http://identifiers.org/rhea/16864

37. Dethiobiotin synthase (DBTS), EC 6.3.3.3
   ATP C10H12N5O13P3 + CO2 + 7,8-Diaminononanoate -> ADP C10H12N5O10P2 + Dethiobiotin + 3 H+ + Phosphate  (cytosol)
   Rhea http://identifiers.org/rhea/15808

38. Biotin synthase (ala-L producing) (BTS2)
   L-Cysteine + Dethiobiotin <-> L-Alanine + Biotin + 2 H+  (cytosol)

39. 8-amino-7-oxononanoate synthase (AOXSr2), EC 2.3.1.47
   L-Alanine + Pimeloyl-[acyl-carrier protein] -> 8-Amino-7-oxononanoate + Acyl carrier protein + CO2  (cytosol)

40. Biotin synthase (BTS5)
   [2Fe-2S] iron-sulfur cluster + S-Adenosyl-L-methionine + Dethiobiotin -> [2Fe-1S] desulfurated iron-sulfur cluster + Biotin + 5'-Deoxyadenosine + H+ + L-Methionine  (cytosol)

41. Gamma-glutamylcysteine synthetase (GLUCYS), EC 6.3.2.2
   ATP C10H12N5O13P3 + L-Cysteine + L-Glutamate -> ADP C10H12N5O10P2 + Gamma-L-Glutamyl-L-cysteine + H+ + Phosphate  (cytosol)
   Rhea http://identifiers.org/rhea/13288

42. Glutathione synthetase (GTHS), EC 6.3.2.3
   ATP C10H12N5O13P3 + Gamma-L-Glutamyl-L-cysteine + Glycine -> ADP C10H12N5O10P2 + Reduced glutathione + H+ + Phosphate  (cytosol)
   Rhea http://identifiers.org/rhea/13560

43. Glutathione oxidoreductase (GTHOr), EC 1.8.1.7
   Oxidized glutathione + H+ + NADPH <-> 2 Reduced glutathione + NADP+  (cytosol)
   Rhea http://identifiers.org/rhea/11743

44. Glutamyl-tRNA synthetase (GLUTRS), EC 6.1.1, 6.1.1.17, 6.1.1.24
   ATP C10H12N5O13P3 + L-Glutamate + TRNA (Glu) -> AMP C10H12N5O7P + L-Glutamyl-tRNA(Glu) + Diphosphate  (cytosol)

45. Glutamyl-tRNA reductase (GLUTRR), EC 1.2.1.70
   L-Glutamyl-tRNA(Glu) + H+ + NADPH -> L-Glutamate 1-semialdehyde + NADP+ + TRNA (Glu)  (cytosol)

46. Glutamate-1-semialdehyde aminotransferase (G1SAT), EC 5.4.3.8
   L-Glutamate 1-semialdehyde <-> 5-Amino-4-oxopentanoate  (cytosol)
   Rhea http://identifiers.org/rhea/14268

47. Porphobilinogen synthase (PPBNGS), EC 4.2.1.24
   2 5-Amino-4-oxopentanoate -> 2 H2O + H+ + Porphobilinogen  (cytosol)
   Rhea http://identifiers.org/rhea/24066

48. Hydroxymethylbilane synthase (HMBS), EC 2.5.1.61, 4.3.1.8
   H2O + 4 Porphobilinogen -> Hydroxymethylbilane + 4 Ammonium  (cytosol)
   Rhea http://identifiers.org/rhea/13186

49. Uroporphyrinogen-III synthase (UPP3S), EC 4.2.1.75
   Hydroxymethylbilane -> H2O + Uroporphyrinogen III  (cytosol)
   Rhea http://identifiers.org/rhea/18967

50. Uroporphyrinogen methyltransferase (UPP3MT), EC 2.1.1.107
   2 S-Adenosyl-L-methionine + Uroporphyrinogen III -> 2 S-Adenosyl-L-homocysteine + Dihydrosirohydrochlorin + H+  (cytosol)
   Rhea http://identifiers.org/rhea/32461

51. Sirohydrochlorin dehydrogenase (NAD) (SHCHD2), EC 1.3.1.76
   Dihydrosirohydrochlorin + NAD+ <-> H+ + NADH + Sirohydrochlorin  (cytosol)
   Rhea http://identifiers.org/rhea/15616

52. Sirohydrochlorin ferrochelatase (SHCHF), EC 4.99.1.4
   Fe2+ + Sirohydrochlorin <-> 3 H+ + Siroheme C42H36FeN4O16  (cytosol)
   Rhea http://identifiers.org/rhea/24360

53. Uroporphyrinogen decarboxylase (uroporphyrinogen III) (UPPDC1), EC 4.1.1.37
   4 H+ + Uroporphyrinogen III -> 4 CO2 + Coproporphyrinogen III  (cytosol)
   Rhea http://identifiers.org/rhea/19867

54. Coproporphyrinogen oxidase (O2 required) (CPPPGO), EC 1.3.3.3
   Coproporphyrinogen III + 2 H+ + O2 -> 2 CO2 + 2 H2O + Protoporphyrinogen IX  (cytosol)
   Rhea http://identifiers.org/rhea/18260

55. Protoporphyrinogen oxidase (aerobic) (PPPGO), EC 1.3.3.4
   1.5 O2 + Protoporphyrinogen IX -> 3 H2O + Protoporphyrin  (cytosol)

56. Ferrochelatase (FCLT), EC 4.99.1.1
   Fe2+ + Protoporphyrin -> 2 H+ + Protoheme C34H30FeN4O4  (cytosol)
   Rhea http://identifiers.org/rhea/22587

57. Heme O synthase (HEMEOS), EC 2.5.1.-
   Farnesyl diphosphate + H2O + Protoheme C34H30FeN4O4 -> Heme O C49H56FeN4O5 + Diphosphate  (cytosol)
   Rhea http://identifiers.org/rhea/28071

58. Protoporphyrinogen oxidase (anaerobic) (PPPGO3), EC 1.3.3.4
   3 Fumarate + Protoporphyrinogen IX -> Protoporphyrin + 3 Succinate  (cytosol)

59. Oxygen Independent coproporphyrinogen-III oxidase (CPPPGO2), EC 1.3.98.3, 1.3.99.22
   2 S-Adenosyl-L-methionine + Coproporphyrinogen III -> 2 CO2 + 2 5'-Deoxyadenosine + 2 L-Methionine + Protoporphyrinogen IX  (cytosol)
   Rhea http://identifiers.org/rhea/15428

60. O-Phospho-4-hydroxy-L-threonine:2-oxoglutarate aminotransferase (OHPBAT), EC 2.6.1.52
   L-Glutamate + 2-Oxo-3-hydroxy-4-phosphobutanoate <-> 2-Oxoglutarate + O-Phospho-4-hydroxy-L-threonine  (cytosol)
   Rhea http://identifiers.org/rhea/16573

61. 2-succinyl-5-enolpyruvyl-6-hydroxy-3-cyclohexene-1-carboxylate synthase (SEPHCHCS), EC 2.2.1.9
   2-Oxoglutarate + H+ + Isochorismate -> 2-succinyl-5-enolpyruvyl-6-hydroxy-3-cyclohexene-1-carboxylate + CO2  (cytosol)
   Rhea http://identifiers.org/rhea/25596

62. 2-succinyl-6-hydroxy-2,4-cyclohexadiene 1-carboxylate synthase (SHCHCS3), EC 4.2.99.20
   2-succinyl-5-enolpyruvyl-6-hydroxy-3-cyclohexene-1-carboxylate -> 2-Succinyl-6-hydroxy-2,4-cyclohexadiene-1-carboxylate + Pyruvate  (cytosol)

63. 4-Hydroxy-L-threonine synthase (4HTHRS), EC 4.2.3, 4.2.3.1
   H2O + O-Phospho-4-hydroxy-L-threonine <-> 4-Hydroxy-L-threonine + Phosphate  (cytosol)
   Rhea http://identifiers.org/rhea/30662

64. 4-amino-2-methyl-5-phosphomethylpyrimidine synthetase (AMPMS)
   5-amino-1-(5-phospho-D-ribosyl)imidazole + H2O -> 4-Amino-2-methyl-5-phosphomethylpyrimidine + 2 Formate + 4 H+  (cytosol)

65. Phosphomethylpyrimidine kinase (PMPK), EC 2.7.4.7
   4-Amino-2-methyl-5-phosphomethylpyrimidine + ATP C10H12N5O13P3 -> 2-Methyl-4-amino-5-hydroxymethylpyrimidine diphosphate + ADP C10H12N5O10P2  (cytosol)
   Rhea http://identifiers.org/rhea/19894

66. 4-amino-2-methyl-5-phosphomethylpyrimidine synthetase (AMPMS2)
   5-amino-1-(5-phospho-D-ribosyl)imidazole + H2O + NAD+ -> 4-Amino-2-methyl-5-phosphomethylpyrimidine + 2 Formate + 3 H+ + NADH  (cytosol)

67. Aspartate 1-decarboxylase (ASP1DC), EC 4.1.1.11, 4.1.1.15
   L-Aspartate + H+ -> Beta-Alanine + CO2  (cytosol)
   Rhea http://identifiers.org/rhea/19500

68. Pantothenate synthase (PANTS), EC 6.3.2.1
   Beta-Alanine + ATP C10H12N5O13P3 + (R)-Pantoate -> AMP C10H12N5O7P + H+ + (R)-Pantothenate + Diphosphate  (cytosol)
   Rhea http://identifiers.org/rhea/10915

69. Pantothenate kinase (PNTK), EC 2.7.1.33
   ATP C10H12N5O13P3 + (R)-Pantothenate -> D-4'-Phosphopantothenate + ADP C10H12N5O10P2 + H+  (cytosol)
   Rhea http://identifiers.org/rhea/16374

70. Phosphopantothenate-cysteine ligase (PPNCL2), EC 6.3.2.5
   D-4'-Phosphopantothenate + CTP C9H12N3O14P3 + L-Cysteine -> N-((R)-4-Phosphopantothenoyl)-L-cysteine + CMP C9H12N3O8P + H+ + Diphosphate  (cytosol)
   Rhea http://identifiers.org/rhea/19400

71. Phosphopantothenoylcysteine decarboxylase (PPCDC), EC 4.1.1.36
   N-((R)-4-Phosphopantothenoyl)-L-cysteine + H+ -> CO2 + Pantetheine 4'-phosphate  (cytosol)
   Rhea http://identifiers.org/rhea/16795

72. Pantetheine-phosphate adenylyltransferase (PTPATi), EC 2.7.7.3
   ATP C10H12N5O13P3 + H+ + Pantetheine 4'-phosphate -> Dephospho-CoA + Diphosphate  (cytosol)
   Rhea http://identifiers.org/rhea/19803

73. Dephospho-CoA kinase (DPCOAK), EC 2.7.1.24
   ATP C10H12N5O13P3 + Dephospho-CoA -> ADP C10H12N5O10P2 + CoA + H+  (cytosol)
   Rhea http://identifiers.org/rhea/18248

74. L-aspartate oxidase (ASPO3)
   L-Aspartate + Ubiquinone-8 -> Iminoaspartate + Ubiquinol-8  (cytosol)
   Rhea http://identifiers.org/rhea/28686

75. L-aspartate oxidase (ASPO5), EC 1.5.99
   L-Aspartate + Fumarate -> Iminoaspartate + Succinate  (cytosol)
   Rhea http://identifiers.org/rhea/30046

76. L-aspartate oxidase (ASPO6), EC 1.4.3.16
   L-Aspartate + O2 -> Hydrogen peroxide + H+ + Iminoaspartate  (cytosol)
   Rhea http://identifiers.org/rhea/25879

77. Biotin sulfoxide reductase (BSORx)
   D-biotin d-sulfoxide + H+ + NADH -> Biotin + H2O + NAD+  (cytosol)
   Rhea http://identifiers.org/rhea/30534

78. Biotin sulfoxide reductase (BSORy), EC 1.-.-.-
   D-biotin d-sulfoxide + H+ + NADPH -> Biotin + H2O + NADP+  (cytosol)
   Rhea http://identifiers.org/rhea/30538

79. Cobinamide adenyltransferase (CBIAT), EC 2.5.1.17
   ATP C10H12N5O13P3 + Cobinamide + H2O <-> Adenosyl cobinamide + Phosphate + Diphosphate  (cytosol)

80. Cob(I)alamin adenosyltransferase (CBLAT), EC 2.5.1.17
   ATP C10H12N5O13P3 + Cob(I)alamin + H+ <-> Adenosylcobalamin + Inorganic triphosphate  (cytosol)

81. 7-cyano-7-carbaguanine synthase (CCGS), EC 6.3.4.20
   ATP C10H12N5O13P3 + 7-deaza-7-carboxyguanine + Ammonium -> ADP C10H12N5O10P2 + H2O + H+ + Phosphate + 7-cyano-7-carbaguanine  (cytosol)
   Rhea http://identifiers.org/rhea/27985

82. 7-cyano-7-deazaguanine reductase (CDGR), EC 1.7.1.13
   3 H+ + 2 NADPH + 7-cyano-7-carbaguanine -> 2 NADP+ + 7-aminomethyl-7-deazaguanine  (cytosol)
   Rhea http://identifiers.org/rhea/13412

83. Chorismate pyruvate lyase (CHRPL), EC 4.1.3.40
   Chorismate -> 4-Hydroxybenzoate + Pyruvate  (cytosol)
   Rhea http://identifiers.org/rhea/16508

84. Hydroxybenzoate octaprenyltransferase (HBZOPT), EC 2.5.1.39
   4-Hydroxybenzoate + All-trans-Octaprenyl diphosphate -> 3-Octaprenyl-4-hydroxybenzoate + Diphosphate  (cytosol)
   Rhea http://identifiers.org/rhea/27785

85. Octaprenyl-hydroxybenzoate decarboxylase (OPHBDC), EC 4.1.1.98
   3-Octaprenyl-4-hydroxybenzoate + H+ -> 2-Octaprenylphenol + CO2  (cytosol)
   Rhea http://identifiers.org/rhea/27780

86. 2-Octaprenylphenol hydroxylase (OPHHX)
   2-Octaprenylphenol + 0.5 O2 -> 2-Octaprenyl-6-hydroxyphenol  (cytosol)

87. 2-octaprenyl-6-hydroxyphenol methylase (OHPHM), EC 2.1.1.222
   2-Octaprenyl-6-hydroxyphenol + S-Adenosyl-L-methionine -> 2-Octaprenyl-6-methoxyphenol + S-Adenosyl-L-homocysteine + H+  (cytosol)
   Rhea http://identifiers.org/rhea/27773

88. 2-octaprenyl-6-methoxyphenol hydroxylase (OMPHHX)
   2-Octaprenyl-6-methoxyphenol + 0.5 O2 -> 2-Octaprenyl-6-methoxy-1,4-benzoquinol  (cytosol)

89. 2-Octaprenyl-6-methoxy-benzoquinol methylase (OMBZLM), EC 2.1.1.201
   2-Octaprenyl-6-methoxy-1,4-benzoquinol + S-Adenosyl-L-methionine -> 2-Octaprenyl-3-methyl-6-methoxy- 1,4-benzoquinol + S-Adenosyl-L-homocysteine + H+  (cytosol)

90. 2-Octaprenyl-3-methyl-6-methoxy-1,4-benzoquinol hydroxylase (OMMBLHX)
   2-Octaprenyl-3-methyl-6-methoxy- 1,4-benzoquinol + 0.5 O2 -> 2-Octaprenyl-3-methyl-5-hydroxy-6-methoxy-1,4-benzoquinol  (cytosol)

91. 3-Dimethylubiquinonol 3-methyltransferase (DMQMT), EC 2.1.1.64
   2-Octaprenyl-3-methyl-5-hydroxy-6-methoxy-1,4-benzoquinol + S-Adenosyl-L-methionine -> S-Adenosyl-L-homocysteine + H+ + Ubiquinol-8  (cytosol)
   Rhea http://identifiers.org/rhea/28682

92. 3,4-Dihydroxy-2-butanone-4-phosphate synthase (DB4PS), EC 4.1.99.12
   D-Ribulose 5-phosphate -> 3,4-dihydroxy-2-butanone 4-phosphate + Formate + H+  (cytosol)

93. Riboflavin synthase (RBFSa), EC 2.5.1.78, 2.5.1.9
   4-(1-D-Ribitylamino)-5-aminouracil + 3,4-dihydroxy-2-butanone 4-phosphate -> 6,7-Dimethyl-8-(1-D-ribityl)lumazine + 2 H2O + Phosphate  (cytosol)

94. Riboflavin synthase (RBFSb), EC 2.5.1.9
   2 6,7-Dimethyl-8-(1-D-ribityl)lumazine -> 4-(1-D-Ribitylamino)-5-aminouracil + Riboflavin C17H20N4O6  (cytosol)
   Rhea http://identifiers.org/rhea/20772

95. Riboflavin kinase (RBFK), EC 2.7.1.26
   ATP C10H12N5O13P3 + Riboflavin C17H20N4O6 -> ADP C10H12N5O10P2 + FMN C17H19N4O9P + H+  (cytosol)
   Rhea http://identifiers.org/rhea/14358

96. FMN adenylyltransferase (FMNAT), EC 2.7.7.2
   ATP C10H12N5O13P3 + FMN C17H19N4O9P + H+ -> FAD + Diphosphate  (cytosol)
   Rhea http://identifiers.org/rhea/17240

97. FMN reductase (FMNRx), EC 1.5.1.-, 1.5.1.36, 1.5.1.39
   FMN C17H19N4O9P + H+ + NADH -> Reduced FMN + NAD+  (cytosol)
   Rhea http://identifiers.org/rhea/21623

98. 1-hydroxy-2-methyl-2-(E)-butenyl 4-diphosphate reductase (dmpp) (DMPPS), EC 1.17.1.2
   1-hydroxy-2-methyl-2-(E)-butenyl 4-diphosphate + H+ + NADH -> Dimethylallyl diphosphate + H2O + NAD+  (cytosol)

99. Dimethylallyltranstransferase (DMATT), EC 2.5.1.1
   Dimethylallyl diphosphate + Isopentenyl diphosphate -> Geranyl diphosphate + Diphosphate  (cytosol)
   Rhea http://identifiers.org/rhea/22411

100. Geranyltranstransferase (GRTT), EC 2.5.1.10
   Geranyl diphosphate + Isopentenyl diphosphate -> Farnesyl diphosphate + Diphosphate  (cytosol)
   Rhea http://identifiers.org/rhea/19364

101. Octaprenyl pyrophosphate synthase (OCTDPS), EC 2.5.1.90
   Farnesyl diphosphate + 5 Isopentenyl diphosphate -> All-trans-Octaprenyl diphosphate + 5 Diphosphate  (cytosol)
   Rhea http://identifiers.org/rhea/27801

102. Undecaprenyl diphosphate synthase (UDCPDPS), EC 2.5.1, 2.5.1.31, 2.5.1.
   Farnesyl diphosphate + 8 Isopentenyl diphosphate -> 8 Diphosphate + Undecaprenyl diphosphate  (cytosol)

103. 1-Deoxy-D-xylulose kinase (DXYLK), EC 2.7.1
   ATP C10H12N5O13P3 + 1-deoxy-D-xylulose -> ADP C10H12N5O10P2 + 1-deoxy-D-xylulose 5-phosphate + H+  (cytosol)
   Rhea http://identifiers.org/rhea/27993

104. Erythrose 4-phosphate dehydrogenase (E4PD), EC 1.2.1.72
   D-Erythrose 4-phosphate + H2O + NAD+ <-> 4-Phospho-D-erythronate + 2 H+ + NADH  (cytosol)
   Rhea http://identifiers.org/rhea/12059

105. Erythronate 4-phosphate (4per) dehydrogenase (PERD), EC 1.1.1.290
   4-Phospho-D-erythronate + NAD+ <-> H+ + NADH + 2-Oxo-3-hydroxy-4-phosphobutanoate  (cytosol)
   Rhea http://identifiers.org/rhea/18829

106. FAD reductase (FADRx2), EC 1.5.1.30, 1.5.1.45
   FAD + H+ + NADPH -> FADH2 + NADP+  (cytosol)
   Rhea http://identifiers.org/rhea/30154

107. Fe(III) reduction (FE3Ri)
   FADH2 + 2 Fe3+ -> FAD + 2 Fe2+ + 2 H+  (cytosol)
   Rhea http://identifiers.org/rhea/30158

108. GDP diphosphokinase (GDPDPK), EC 2.7.6.5
   ATP C10H12N5O13P3 + GDP C10H12N5O11P2 -> AMP C10H12N5O7P + H+ + Guanosine 3',5'-bis(diphosphate)  (cytosol)
   Rhea http://identifiers.org/rhea/28101

109. Guanosine-3',5'-bis(diphosphate) 3'-diphosphatase (PPGPPDP), EC 3.1.7.2
   H2O + Guanosine 3',5'-bis(diphosphate) -> GDP C10H12N5O11P2 + Diphosphate  (cytosol)
   Rhea http://identifiers.org/rhea/14256

110. Glutathione hydralase (periplasmic) (GTHRDHpp), EC 3.4.19, 3.4.19.13
   Reduced glutathione + H2O -> Cys Gly C5H10N2O3S + L-Glutamate  (periplasm)
   Rhea http://identifiers.org/rhea/28810

111. GTP cyclohydrolase I (GTPCI), EC 3.5.4.16
   GTP C10H12N5O14P3 + H2O -> 2-Amino-4-hydroxy-6-(erythro-1,2,3-trihydroxypropyl)dihydropteridine triphosphate + Formate + H+  (cytosol)
   Rhea http://identifiers.org/rhea/17476

112. 6-carboxy-5,6,7,8-tetrahydropterin synthase (CPH4S), EC 4.1.2.50
   2-Amino-4-hydroxy-6-(erythro-1,2,3-trihydroxypropyl)dihydropteridine triphosphate + H2O -> Acetaldehyde + 6-carboxy-5,6,7,8-tetrahydropterin + H+ + Inorganic triphosphate  (cytosol)
   Rhea http://identifiers.org/rhea/27969

113. Dihydroneopterin triphosphate pyrophosphatase (DNTPPA), EC 3.6.1.67
   2-Amino-4-hydroxy-6-(erythro-1,2,3-trihydroxypropyl)dihydropteridine triphosphate + H2O -> Dihydroneopterin monophosphate + H+ + Diphosphate  (cytosol)
   Rhea http://identifiers.org/rhea/25305

114. Dihydroneopterin monophosphate dephosphorylase (DNMPPA), EC 3.6.1, 3.6.1.-
   Dihydroneopterin monophosphate + H2O -> Dihydroneopterin + Phosphate  (cytosol)

115. Dihydroneopterin aldolase reversible (DHNPA2r), EC 4.1.2.25
   Dihydroneopterin <-> 6-hydroxymethyl dihydropterin + Glycolaldehyde  (cytosol)

116. 6-hydroxymethyl-dihydropterin pyrophosphokinase (HPPK2), EC 2.7.6.3
   6-hydroxymethyl dihydropterin + ATP C10H12N5O13P3 -> 6-hydroxymethyl-dihydropterin pyrophosphate + AMP C10H12N5O7P + H+  (cytosol)
   Rhea http://identifiers.org/rhea/11413

117. Dihydroneopterin epimerase (DHNPTE)
   Dihydroneopterin <-> Dihydromonapterin  (cytosol)

118. GTP cyclohydrolase II (25drapp) (GTPCII2), EC 3.5.4.25
   GTP C10H12N5O14P3 + 3 H2O -> 2,5-Diamino-6-(ribosylamino)-4-(3H)-pyrimidinone 5'-phosphate + Formate + 2 H+ + Diphosphate  (cytosol)
   Rhea http://identifiers.org/rhea/23707

119. Diaminohydroxyphosphoribosylaminopryrimidine deaminase (25drapp) (DHPPDA2), EC 3.5.4.26
   2,5-Diamino-6-(ribosylamino)-4-(3H)-pyrimidinone 5'-phosphate + H2O + H+ -> 5-Amino-6-(5'-phosphoribosylamino)uracil + Ammonium  (cytosol)
   Rhea http://identifiers.org/rhea/21871

120. 5-amino-6-(5-phosphoribosylamino)uracil reductase (APRAUR), EC 1.1.1.193
   5-Amino-6-(5'-phosphoribosylamino)uracil + H+ + NADPH -> 5-Amino-6-(5'-phosphoribitylamino)uracil + NADP+  (cytosol)
   Rhea http://identifiers.org/rhea/17848

121. Pyrimidine phosphatase (PMDPHT), EC 3.1.3.-, 3.1.3.104
   5-Amino-6-(5'-phosphoribitylamino)uracil + H2O -> 4-(1-D-Ribitylamino)-5-aminouracil + Phosphate  (cytosol)
   Rhea http://identifiers.org/rhea/25199

122. GTP diphosphokinase (GTPDPK), EC 2.7.6.5
   ATP C10H12N5O13P3 + GTP C10H12N5O14P3 -> AMP C10H12N5O7P + Guanosine 3'-diphosphate 5'-triphosphate + H+  (cytosol)
   Rhea http://identifiers.org/rhea/22091

123. Guanosine 3'-diphosphate 5'-triphosphate 3'-diphosphatase (GDPTPDP), EC 3.1.7.2
   Guanosine 3'-diphosphate 5'-triphosphate + H2O -> GTP C10H12N5O14P3 + H+ + Diphosphate  (cytosol)
   Rhea http://identifiers.org/rhea/33058

124. Guanosine-5'-triphosphate,3'-diphosphate diphosphatase (GTPDPDP), EC 3.6.1.11, 3.6.1.40
   Guanosine 3'-diphosphate 5'-triphosphate + H2O -> H+ + Phosphate + Guanosine 3',5'-bis(diphosphate)  (cytosol)
   Rhea http://identifiers.org/rhea/13076

125. Hydroxyethylthiazole kinase (HETZK), EC 2.7.1.50
   4-Methyl-5-(2-hydroxyethyl)-thiazole + ATP C10H12N5O13P3 -> 4-Methyl-5-(2-phosphoethyl)-thiazole + ADP C10H12N5O10P2 + H+  (cytosol)
   Rhea http://identifiers.org/rhea/24212

126. Hydroxymethylpyrimidine kinase (ATP) (HMPK1), EC 2.7.1.49
   4-Amino-5-hydroxymethyl-2-methylpyrimidine + ATP C10H12N5O13P3 -> 4-Amino-2-methyl-5-phosphomethylpyrimidine + ADP C10H12N5O10P2 + H+  (cytosol)
   Rhea http://identifiers.org/rhea/23098

127. Isochorismate synthase (ICHORS), EC 5.4.4.2
   Chorismate <-> Isochorismate  (cytosol)
   Rhea http://identifiers.org/rhea/18987

128. ISC Cysteine desulfuration (ICYSDS)
   L-Cysteine + IscS sulfur acceptor protein -> L-Alanine + IscS with bound sulfur  (cytosol)

129. 1-hydroxy-2-methyl-2-(E)-butenyl 4-diphosphate reductase (ipdp) (IPDPS), EC 1.17.1.2
   1-hydroxy-2-methyl-2-(E)-butenyl 4-diphosphate + H+ + NADH -> H2O + Isopentenyl diphosphate + NAD+  (cytosol)

130. Lipoyl(octanoyl) transferase (LIPOCT)
   H+ + Octanoyl-ACP (n-C8:0ACP) -> Acyl carrier protein + Octanoate (protein bound)  (cytosol)

131. Lipoate synthase (LIPOS)
   [4Fe-4S] iron-sulfur cluster + 2 S-Adenosyl-L-methionine + H+ + NAD+ + Octanoate (protein bound) -> [2Fe-2S] iron-sulfur cluster + 2 5'-Deoxyadenosine + 2 Fe2+ + Lipoate (protein bound) + 2 L-Methionine + NADH  (cytosol)

132. Malonyl-CoA methyltransferase (MALCOAMT)
   S-Adenosyl-L-methionine + Malonyl CoA C24H33N7O19P3S -> S-Adenosyl-L-homocysteine + Malonyl-CoA methyl ester  (cytosol)
   Rhea http://identifiers.org/rhea/34901

133. 3-Oxo-glutaryl-[ACP] methyl ester synthase (OGMEACPS)
   H+ + Malonyl-[acyl-carrier protein] + Malonyl-CoA methyl ester -> CO2 + CoA + 3-Oxo-glutaryl-[acyl-carrier protein] methyl ester  (cytosol)

134. 3-Oxo-glutaryl-[ACP] methyl ester reductase (OGMEACPR)
   H+ + NADPH + 3-Oxo-glutaryl-[acyl-carrier protein] methyl ester -> 3-Hydroxyglutaryl-[acyl-carrier protein] methyl ester + NADP+  (cytosol)

135. 3-Oxo-glutaryl-[ACP] methyl ester dehydratase (OGMEACPD), EC 4.2.1.59
   3-Hydroxyglutaryl-[acyl-carrier protein] methyl ester -> Enoylglutaryl-[acyl-carrier protein] methyl ester + H2O  (cytosol)

136. Enoylglutaryl-[ACP] methyl ester reductase (EGMEACPR), EC 1.3.1.10
   Enoylglutaryl-[acyl-carrier protein] methyl ester + H+ + NADPH -> Glutaryl-[acyl-carrier protein] methyl ester + NADP+  (cytosol)

137. 3-Oxo-pimeloyl-[ACP] methyl ester synthase (OPMEACPS)
   Glutaryl-[acyl-carrier protein] methyl ester + H+ + Malonyl-[acyl-carrier protein] -> Acyl carrier protein + CO2 + 3-Oxo-pimeloyl-[acyl-carrier protein] methyl ester  (cytosol)

138. 3-Oxo-pimeloyl-[ACP] methyl ester reductase (OPMEACPR)
   H+ + NADPH + 3-Oxo-pimeloyl-[acyl-carrier protein] methyl ester -> 3-Hydroxypimeloyl-[acyl-carrier protein] methyl ester + NADP+  (cytosol)

139. 3-Oxo-pimeloyl-[ACP] methyl ester dehydratase (OPMEACPD), EC 4.2.1.59
   3-Hydroxypimeloyl-[acyl-carrier protein] methyl ester -> Enoylpimeloyl-[acyl-carrier protein] methyl ester + H2O  (cytosol)

140. Enoylpimeloyl-[ACP] methyl ester reductase (EPMEACPR), EC 1.3.1.10
   Enoylpimeloyl-[acyl-carrier protein] methyl ester + H+ + NADPH -> NADP+ + Pimeloyl-[acyl-carrier protein] methyl ester  (cytosol)

141. Pimeloyl-[ACP] methyl ester esterase (PMEACPE), EC 3.1.1.85
   H2O + Pimeloyl-[acyl-carrier protein] methyl ester -> Methanol + Pimeloyl-[acyl-carrier protein]  (cytosol)

142. 3-methyl-2-oxobutanoate hydroxymethyltransferase (MOHMT), EC 2.1.2.11
   3-Methyl-2-oxobutanoate + H2O + 5,10-Methylenetetrahydrofolate -> 2-Dehydropantoate + 5,6,7,8-Tetrahydrofolate  (cytosol)
   Rhea http://identifiers.org/rhea/11825

143. 2-dehydropantoate 2-reductase (DPR), EC 1.1.1.169
   2-Dehydropantoate + H+ + NADPH -> NADP+ + (R)-Pantoate  (cytosol)
   Rhea http://identifiers.org/rhea/16236

144. Molybdopterin adenylyltransferase (MPTAT), EC 2.7.7.75
   ATP C10H12N5O13P3 + H+ + Molybdopterin -> Adenylated molybdopterin + Diphosphate  (cytosol)
   Rhea http://identifiers.org/rhea/31334

145. Tungsten pterin cofactor synthase (WCOS)
   2 H+ + Adenylated molybdopterin + Tungstate -> AMP C10H12N5O7P + Copper + H2O + Tungsten binding cofactor  (cytosol)

146. Molybdopterin synthase sulfurylase (MPTSS)
   ATP C10H12N5O13P3 + H+ + MoaD Protein with carboxylate -> MoaD Protein with bound AMP + Diphosphate  (cytosol)

147. NAD diphosphatase (NADDP), EC 3.6.1.22, 3.6.1.9
   H2O + NAD+ -> AMP C10H12N5O7P + 2 H+ + NMN C11H14N2O8P  (cytosol)
   Rhea http://identifiers.org/rhea/11803

148. Nicotinamide-nucleotide adenylyltransferase (NMNAT), EC 2.7.7.1, 2.7.7.18
   ATP C10H12N5O13P3 + H+ + NMN C11H14N2O8P -> NAD+ + Diphosphate  (cytosol)
   Rhea http://identifiers.org/rhea/21361

149. NAD kinase (NADK), EC 2.7.1.23
   ATP C10H12N5O13P3 + NAD+ -> ADP C10H12N5O10P2 + H+ + NADP+  (cytosol)
   Rhea http://identifiers.org/rhea/18630

150. NADP phosphatase (NADPPPS), EC 3.1.3.-, 3.1.3.1, 3.1.3.2
   H2O + NADP+ -> NAD+ + Phosphate  (cytosol)
   Rhea http://identifiers.org/rhea/28050

151. NAD synthase (nh3) (NADS1), EC 6.3.1.5, 6.3.5.1
   ATP C10H12N5O13P3 + Deamino-NAD+ + Ammonium -> AMP C10H12N5O7P + H+ + NAD+ + Diphosphate  (cytosol)
   Rhea http://identifiers.org/rhea/21188

152. Nicotinamidase (NNAM), EC 3.5.1.19
   H2O + Nicotinamide -> Nicotinate + Ammonium  (cytosol)
   Rhea http://identifiers.org/rhea/14545

153. Nicotinic acid mononucleotide pyrophosphorylase (NAMNPP), EC 6.3.4.21
   ATP C10H12N5O13P3 + H2O + Nicotinate + 5-Phospho-alpha-D-ribose 1-diphosphate -> ADP C10H12N5O10P2 + Nicotinate D-ribonucleotide + Phosphate + Diphosphate  (cytosol)
   Rhea http://identifiers.org/rhea/36165

154. Octanoate non-lipoylated apo domain ligase (OCTNLL)
   ATP C10H12N5O13P3 + H+ + Octanoate (n-C8:0) -> AMP C10H12N5O7P + Octanoate (protein bound) + Diphosphate  (cytosol)

155. Thiamine kinase (TMK), EC 2.7.1.89
   ATP C10H12N5O13P3 + Thiamin -> ADP C10H12N5O10P2 + H+ + Thiamin monophosphate  (cytosol)
   Rhea http://identifiers.org/rhea/12013

156. Tyrosine lyase (TYRL), EC 4.1.99.19
   S-Adenosyl-L-methionine + NADPH + L-Tyrosine -> P-Cresol + 5'-Deoxyadenosine + Dehydroglycine + H+ + L-Methionine + NADP+  (cytosol)
   Rhea http://identifiers.org/rhea/26361